One subsystem of 148942.549 (emmamglass/PATHGENN), a genome-scale metabolic model of Streptococcus equi subsp. equi: 6 reactions and 4 genes.
The model file names no subsystems; reactions are grouped by the subsystem or pathway that their identifiers have in BiGG, VMH, KEGG or MetaCyc, so a group may be only a fragment of its pathway.
Gene identifiers with a prefix, such as sez:Sez_1728, appear to be sequence matches in KEGG and can belong to other species.

1. Rxnbwi-11.D, EC 2.7.1.35
   Pyridoxal + ATP <-> Pyridoxal phosphate + ADP + H+  (cytosol)
   Genes: sez:Sez_1728 or seu:SEQ_1083

2. 2.7.1.35 (Plastidal), EC 2.7.1.-
   Pyridoxol + ATP <-> Pyridoxine phosphate + ADP + H+  (cytosol)
   Genes: sez:Sez_1728 or seu:SEQ_1083

3. 2.7.1.35 (Plastidal)
   PM + ATP <-> Pyridoxamine phosphate + ADP + H+  (cytosol)
   Genes: sez:Sez_1728 or seu:SEQ_1083

4. O-Phospho-4-hydroxy-L-threonine phospho-lyase (adding water), EC 4.2.3.1
   4-(Phosphonooxy)-threonine + H2O -> 4-Hydroxy-L-threonine + Phosphate  (cytosol)
   Genes: seq:SZO_00470

5. NAD-dependent threonine 4-phosphate dehydrogenase, EC 1.1.1.262
   NAD + 4-(Phosphonooxy)-threonine <-> 2-Amino-3-oxo-4-phosphonooxybutyrate + NADH + H+  (cytosol)
   Genes: rhj:HZY79_12550

6. rxn05116
   H+ + 2-Amino-3-oxo-4-phosphonooxybutyrate -> 3-Amino-2-oxopropyl phosphate + CO2  (cytosol)
   Genes: rhj:HZY79_12550

Subsystem: Vitamin B6 metabolism